A KEGG organism pathway
Organism: Erythrobacter litoralis HTCC2594 (Prokaryotes > Bacteria > Alphaproteobacteria > Erythrobacter) (part 1 of 7)
Derived from the reference map by orthology, which does not show that the pathway is active here.

[Reaction sequence 1]
(1) Acetyl-[acyl-carrier protein] + Malonyl-[acyl-carrier protein] <=> Acetoacetyl-[acp]. Acetyl-[acyl-carrier protein] + Malonyl-[acyl-carrier protein] <=> Acetoacetyl-[acp] + CO2 + Acyl-carrier protein (R04355, EC 2.3.1.179, 2.3.1.41). Catalysed by 3-oxoacyl-[acyl-carrier-protein] synthase I: ELI_06740; 3-oxoacyl-[acyl-carrier-protein] synthase II: ELI_03990.
(2) Acetoacetyl-[acp] <=> (3R)-3-Hydroxybutanoyl-[acyl-carrier protein]. (3R)-3-Hydroxybutanoyl-[acyl-carrier protein] + NADP+ <=> Acetoacetyl-[acp] + NADPH + H+ (R04533, EC 1.1.1.100). Catalysed by 3-oxoacyl-[acyl-carrier protein] reductase: ELI_07170, ELI_07335, ELI_07380, ELI_12315.
(3) (3R)-3-Hydroxybutanoyl-[acyl-carrier protein] <=> But-2-enoyl-[acyl-carrier protein]. (3R)-3-Hydroxybutanoyl-[acyl-carrier protein] <=> But-2-enoyl-[acyl-carrier protein] + H2O (R04428, EC 4.2.1.59). Catalysed by 3-hydroxyacyl-[acyl-carrier protein] dehydratase / trans-2-decenoyl-[acyl-carrier protein] isomerase: ELI_06745; 3-hydroxyacyl-[acyl-carrier-protein] dehydratase: ELI_03825.
(4) But-2-enoyl-[acyl-carrier protein] <=> Butyryl-[acp]. Butyryl-[acp] + NAD+ <=> But-2-enoyl-[acyl-carrier protein] + NADH + H+ (R04429, EC 1.3.1.9). Catalysed by enoyl-[acyl-carrier protein] reductase I: ELI_06735, ELI_13405. Alternatively: Butyryl-[acp] + NADP+ <=> But-2-enoyl-[acyl-carrier protein] + NADPH + H+ (R04430, EC 1.3.1.10). Catalysed by enoyl-[acyl-carrier protein] reductase I: ELI_06735, ELI_13405.
(5) Butyryl-[acp] + Malonyl-[acyl-carrier protein] <=> 3-Oxohexanoyl-[acp]. Butyryl-[acp] + Malonyl-[acyl-carrier protein] <=> 3-Oxohexanoyl-[acp] + CO2 + Acyl-carrier protein (R04952, EC 2.3.1.179, 2.3.1.41). Catalysed by 3-oxoacyl-[acyl-carrier-protein] synthase I: ELI_06740; 3-oxoacyl-[acyl-carrier-protein] synthase II: ELI_03990.
(6) 3-Oxohexanoyl-[acp] <=> (3R)-3-Hydroxyhexanoyl-[acyl-carrier protein]. (3R)-3-Hydroxyhexanoyl-[acyl-carrier protein] + NADP+ <=> 3-Oxohexanoyl-[acp] + NADPH + H+ (R04953, EC 1.1.1.100). Catalysed by 3-oxoacyl-[acyl-carrier protein] reductase: ELI_07170, ELI_07335, ELI_07380, ELI_12315.
(7) (3R)-3-Hydroxyhexanoyl-[acyl-carrier protein] <=> trans-Hex-2-enoyl-[acp]. (3R)-3-Hydroxyhexanoyl-[acyl-carrier protein] <=> trans-Hex-2-enoyl-[acp] + H2O (R04954, EC 4.2.1.59). Catalysed by 3-hydroxyacyl-[acyl-carrier protein] dehydratase / trans-2-decenoyl-[acyl-carrier protein] isomerase: ELI_06745; 3-hydroxyacyl-[acyl-carrier-protein] dehydratase: ELI_03825.
(8) trans-Hex-2-enoyl-[acp] <=> Hexanoyl-[acp]. Hexanoyl-[acp] + NAD+ <=> trans-Hex-2-enoyl-[acp] + NADH + H+ (R04955, EC 1.3.1.9). Catalysed by enoyl-[acyl-carrier protein] reductase I: ELI_06735, ELI_13405. Alternatively: Hexanoyl-[acp] + NADP+ <=> trans-Hex-2-enoyl-[acp] + NADPH + H+ (R04956, EC 1.3.1.10). Catalysed by enoyl-[acyl-carrier protein] reductase I: ELI_06735, ELI_13405.
(9) Hexanoyl-[acp] + Malonyl-[acyl-carrier protein] <=> 3-Oxooctanoyl-[acp]. Hexanoyl-[acp] + Malonyl-[acyl-carrier protein] <=> 3-Oxooctanoyl-[acp] + CO2 + Acyl-carrier protein (R04957, EC 2.3.1.179, 2.3.1.41). Catalysed by 3-oxoacyl-[acyl-carrier-protein] synthase I: ELI_06740; 3-oxoacyl-[acyl-carrier-protein] synthase II: ELI_03990.
(10) 3-Oxooctanoyl-[acp] <=> (3R)-3-Hydroxyoctanoyl-[acyl-carrier protein]. (3R)-3-Hydroxyoctanoyl-[acyl-carrier protein] + NADP+ <=> 3-Oxooctanoyl-[acp] + NADPH + H+ (R04536, EC 1.1.1.100). Catalysed by 3-oxoacyl-[acyl-carrier protein] reductase: ELI_07170, ELI_07335, ELI_07380, ELI_12315.
(11) (3R)-3-Hydroxyoctanoyl-[acyl-carrier protein] <=> trans-Oct-2-enoyl-[acp]. (3R)-3-Hydroxyoctanoyl-[acyl-carrier protein] <=> trans-Oct-2-enoyl-[acp] + H2O (R04537, EC 4.2.1.59). Catalysed by 3-hydroxyacyl-[acyl-carrier protein] dehydratase / trans-2-decenoyl-[acyl-carrier protein] isomerase: ELI_06745; 3-hydroxyacyl-[acyl-carrier-protein] dehydratase: ELI_03825.
(12) trans-Oct-2-enoyl-[acp] <=> Octanoyl-[acp]. Octanoyl-[acp] + NAD+ <=> trans-Oct-2-enoyl-[acp] + NADH + H+ (R04958, EC 1.3.1.9). Catalysed by enoyl-[acyl-carrier protein] reductase I: ELI_06735, ELI_13405. Alternatively: Octanoyl-[acp] + NADP+ <=> trans-Oct-2-enoyl-[acp] + NADPH + H+ (R04959, EC 1.3.1.10). Catalysed by enoyl-[acyl-carrier protein] reductase I: ELI_06735, ELI_13405.
(13) Octanoyl-[acp] + Malonyl-[acyl-carrier protein] <=> 3-Oxodecanoyl-[acp]. Octanoyl-[acp] + Malonyl-[acyl-carrier protein] <=> 3-Oxodecanoyl-[acp] + CO2 + Acyl-carrier protein (R04960, EC 2.3.1.179, 2.3.1.41). Catalysed by 3-oxoacyl-[acyl-carrier-protein] synthase I: ELI_06740; 3-oxoacyl-[acyl-carrier-protein] synthase II: ELI_03990.
(14) 3-Oxodecanoyl-[acp] <=> (3R)-3-Hydroxydecanoyl-[acyl-carrier protein]. (3R)-3-Hydroxydecanoyl-[acyl-carrier protein] + NADP+ <=> 3-Oxodecanoyl-[acp] + NADPH (R04534, EC 1.1.1.100). Catalysed by 3-oxoacyl-[acyl-carrier protein] reductase: ELI_07170, ELI_07335, ELI_07380, ELI_12315.
(15) (3R)-3-Hydroxydecanoyl-[acyl-carrier protein] <=> trans-Dec-2-enoyl-[acp]. (3R)-3-Hydroxydecanoyl-[acyl-carrier protein] <=> trans-Dec-2-enoyl-[acp] + H2O (R04535, EC 4.2.1.59). Catalysed by 3-hydroxyacyl-[acyl-carrier protein] dehydratase / trans-2-decenoyl-[acyl-carrier protein] isomerase: ELI_06745; 3-hydroxyacyl-[acyl-carrier-protein] dehydratase: ELI_03825.
(16) trans-Dec-2-enoyl-[acp] <=> Decanoyl-[acp]. Decanoyl-[acp] + NAD+ <=> trans-Dec-2-enoyl-[acp] + NADH + H+ (R04961, EC 1.3.1.9). Catalysed by enoyl-[acyl-carrier protein] reductase I: ELI_06735, ELI_13405. Alternatively: Decanoyl-[acp] + NADP+ <=> trans-Dec-2-enoyl-[acp] + NADPH + H+ (R04962, EC 1.3.1.10). Catalysed by enoyl-[acyl-carrier protein] reductase I: ELI_06735, ELI_13405.
(17) Decanoyl-[acp] + Malonyl-[acyl-carrier protein] <=> 3-Oxododecanoyl-[acp]. Decanoyl-[acp] + Malonyl-[acyl-carrier protein] <=> 3-Oxododecanoyl-[acp] + CO2 + Acyl-carrier protein (R04963, EC 2.3.1.179, 2.3.1.41). Catalysed by 3-oxoacyl-[acyl-carrier-protein] synthase I: ELI_06740; 3-oxoacyl-[acyl-carrier-protein] synthase II: ELI_03990.
(18) 3-Oxododecanoyl-[acp] <=> (3R)-3-Hydroxydodecanoyl-[acyl-carrier protein]. (3R)-3-Hydroxydodecanoyl-[acyl-carrier protein] + NADP+ <=> 3-Oxododecanoyl-[acp] + NADPH + H+ (R04964, EC 1.1.1.100). Catalysed by 3-oxoacyl-[acyl-carrier protein] reductase: ELI_07170, ELI_07335, ELI_07380, ELI_12315.
(19) (3R)-3-Hydroxydodecanoyl-[acyl-carrier protein] <=> trans-Dodec-2-enoyl-[acp]. (3R)-3-Hydroxydodecanoyl-[acyl-carrier protein] <=> trans-Dodec-2-enoyl-[acp] + H2O (R04965, EC 4.2.1.59). Catalysed by 3-hydroxyacyl-[acyl-carrier protein] dehydratase / trans-2-decenoyl-[acyl-carrier protein] isomerase: ELI_06745; 3-hydroxyacyl-[acyl-carrier-protein] dehydratase: ELI_03825.
(20) trans-Dodec-2-enoyl-[acp] <=> Dodecanoyl-[acyl-carrier protein]. Dodecanoyl-[acyl-carrier protein] + NAD+ <=> trans-Dodec-2-enoyl-[acp] + NADH + H+ (R04724, EC 1.3.1.9). Catalysed by enoyl-[acyl-carrier protein] reductase I: ELI_06735, ELI_13405. Alternatively: Dodecanoyl-[acyl-carrier protein] + NADP+ <=> trans-Dodec-2-enoyl-[acp] + NADPH + H+ (R04725, EC 1.3.1.10). Catalysed by enoyl-[acyl-carrier protein] reductase I: ELI_06735, ELI_13405.
(21) Dodecanoyl-[acyl-carrier protein] + Malonyl-[acyl-carrier protein] <=> 3-Oxotetradecanoyl-[acp]. Dodecanoyl-[acyl-carrier protein] + Malonyl-[acyl-carrier protein] <=> 3-Oxotetradecanoyl-[acp] + CO2 + Acyl-carrier protein (R04726, EC 2.3.1.179, 2.3.1.41). Catalysed by 3-oxoacyl-[acyl-carrier-protein] synthase I: ELI_06740; 3-oxoacyl-[acyl-carrier-protein] synthase II: ELI_03990.
(22) 3-Oxotetradecanoyl-[acp] <=> (3R)-3-Hydroxytetradecanoyl-[acyl-carrier protein]. (3R)-3-Hydroxytetradecanoyl-[acyl-carrier protein] + NADP+ <=> 3-Oxotetradecanoyl-[acp] + NADPH + H+ (R04566, EC 1.1.1.100). Catalysed by 3-oxoacyl-[acyl-carrier protein] reductase: ELI_07170, ELI_07335, ELI_07380, ELI_12315.
(23) (3R)-3-Hydroxytetradecanoyl-[acyl-carrier protein] <=> trans-Tetradec-2-enoyl-[acp]. (3R)-3-Hydroxytetradecanoyl-[acyl-carrier protein] <=> trans-Tetradec-2-enoyl-[acp] + H2O (R04568, EC 4.2.1.59). Catalysed by 3-hydroxyacyl-[acyl-carrier protein] dehydratase / trans-2-decenoyl-[acyl-carrier protein] isomerase: ELI_06745; 3-hydroxyacyl-[acyl-carrier-protein] dehydratase: ELI_03825.
(24) trans-Tetradec-2-enoyl-[acp] <=> Tetradecanoyl-[acp]. Tetradecanoyl-[acp] + NAD+ <=> trans-Tetradec-2-enoyl-[acp] + NADH + H+ (R04966, EC 1.3.1.9). Catalysed by enoyl-[acyl-carrier protein] reductase I: ELI_06735, ELI_13405. Alternatively: Tetradecanoyl-[acp] + NADP+ <=> trans-Tetradec-2-enoyl-[acp] + NADPH + H+ (R04967, EC 1.3.1.10). Catalysed by enoyl-[acyl-carrier protein] reductase I: ELI_06735, ELI_13405.
(25) Tetradecanoyl-[acp] + Malonyl-[acyl-carrier protein] <=> 3-Oxohexadecanoyl-[acp]. Tetradecanoyl-[acp] + Malonyl-[acyl-carrier protein] <=> 3-Oxohexadecanoyl-[acp] + CO2 + Acyl-carrier protein (R04968, EC 2.3.1.179, 2.3.1.41). Catalysed by 3-oxoacyl-[acyl-carrier-protein] synthase I: ELI_06740; 3-oxoacyl-[acyl-carrier-protein] synthase II: ELI_03990.
(26) 3-Oxohexadecanoyl-[acp] <=> (3R)-3-Hydroxypalmitoyl-[acyl-carrier protein]. (3R)-3-Hydroxypalmitoyl-[acyl-carrier protein] + NADP+ <=> 3-Oxohexadecanoyl-[acp] + NADPH + H+ (R04543, EC 1.1.1.100). Catalysed by 3-oxoacyl-[acyl-carrier protein] reductase: ELI_07170, ELI_07335, ELI_07380, ELI_12315.
(27) (3R)-3-Hydroxypalmitoyl-[acyl-carrier protein] <=> trans-Hexadec-2-enoyl-[acp]. (3R)-3-Hydroxypalmitoyl-[acyl-carrier protein] <=> trans-Hexadec-2-enoyl-[acp] + H2O (R04544, EC 4.2.1.59). Catalysed by 3-hydroxyacyl-[acyl-carrier protein] dehydratase / trans-2-decenoyl-[acyl-carrier protein] isomerase: ELI_06745; 3-hydroxyacyl-[acyl-carrier-protein] dehydratase: ELI_03825.
(28) trans-Hexadec-2-enoyl-[acp] <=> Hexadecanoyl-[acp]. Hexadecanoyl-[acp] + NAD+ <=> trans-Hexadec-2-enoyl-[acp] + NADH + H+ (R04969, EC 1.3.1.9). Catalysed by enoyl-[acyl-carrier protein] reductase I: ELI_06735, ELI_13405. Alternatively: Hexadecanoyl-[acp] + NADP+ <=> trans-Hexadec-2-enoyl-[acp] + NADPH + H+ (R04970, EC 1.3.1.10). Catalysed by enoyl-[acyl-carrier protein] reductase I: ELI_06735, ELI_13405.

[Reaction sequence 2]
(1) Palmitoyl-CoA <=> trans-Hexadec-2-enoyl-CoA. Palmitoyl-CoA + FAD <=> trans-Hexadec-2-enoyl-CoA + FADH2 (R01279, EC 1.3.8.7, 1.3.8.8). Catalysed by acyl-CoA dehydrogenase: ELI_00060, ELI_04675, ELI_09605, ELI_09620, ELI_11490, ELI_14355; long-chain-acyl-CoA dehydrogenase: ELI_11075.
(2) trans-Hexadec-2-enoyl-CoA <=> (S)-3-Hydroxyhexadecanoyl-CoA. (S)-3-Hydroxyhexadecanoyl-CoA <=> trans-Hexadec-2-enoyl-CoA + H2O (R04738, EC 4.2.1.17). Catalysed by enoyl-CoA hydratase: ELI_10035.
(3) (S)-3-Hydroxyhexadecanoyl-CoA <=> 3-Oxopalmitoyl-CoA. (S)-3-Hydroxyhexadecanoyl-CoA + NAD+ <=> 3-Oxopalmitoyl-CoA + NADH + H+ (R04737, EC 1.1.1.35). Catalysed by 3-hydroxyacyl-CoA dehydrogenase: ELI_00320.
(4) 3-Oxopalmitoyl-CoA <=> Tetradecanoyl-CoA + Acetyl-CoA. Tetradecanoyl-CoA + Acetyl-CoA <=> CoA + 3-Oxopalmitoyl-CoA (R03991, EC 2.3.1.16). Catalysed by acetyl-CoA acyltransferase: ELI_01475, ELI_12090.
(5) Tetradecanoyl-CoA <=> trans-Tetradec-2-enoyl-CoA. Tetradecanoyl-CoA + FAD <=> trans-Tetradec-2-enoyl-CoA + FADH2 (R03990, EC 1.3.8.7, 1.3.8.8). Catalysed by acyl-CoA dehydrogenase: ELI_00060, ELI_04675, ELI_09605, ELI_09620, ELI_11490, ELI_14355; long-chain-acyl-CoA dehydrogenase: ELI_11075.
(6) trans-Tetradec-2-enoyl-CoA <=> (S)-3-Hydroxytetradecanoyl-CoA. (S)-3-Hydroxytetradecanoyl-CoA <=> trans-Tetradec-2-enoyl-CoA + H2O (R04740, EC 4.2.1.17). Catalysed by enoyl-CoA hydratase: ELI_10035.
(7) (S)-3-Hydroxytetradecanoyl-CoA <=> 3-Oxotetradecanoyl-CoA. (S)-3-Hydroxytetradecanoyl-CoA + NAD+ <=> 3-Oxotetradecanoyl-CoA + NADH (R04739, EC 1.1.1.35). Catalysed by 3-hydroxyacyl-CoA dehydrogenase: ELI_00320.
(8) 3-Oxotetradecanoyl-CoA <=> Lauroyl-CoA + Acetyl-CoA. Lauroyl-CoA + Acetyl-CoA <=> CoA + 3-Oxotetradecanoyl-CoA (R03858, EC 2.3.1.16). Catalysed by acetyl-CoA acyltransferase: ELI_01475, ELI_12090.
(9) Lauroyl-CoA <=> 2-trans-Dodecenoyl-CoA. Lauroyl-CoA + FAD <=> 2-trans-Dodecenoyl-CoA + FADH2 (R03857, EC 1.3.8.7, 1.3.8.8). Catalysed by acyl-CoA dehydrogenase: ELI_00060, ELI_04675, ELI_09605, ELI_09620, ELI_11490, ELI_14355; long-chain-acyl-CoA dehydrogenase: ELI_11075.
(10) 2-trans-Dodecenoyl-CoA <=> (S)-3-Hydroxydodecanoyl-CoA. (S)-3-Hydroxydodecanoyl-CoA <=> 2-trans-Dodecenoyl-CoA + H2O (R04170, EC 4.2.1.17). Catalysed by enoyl-CoA hydratase: ELI_10035.
(11) (S)-3-Hydroxydodecanoyl-CoA <=> 3-Oxododecanoyl-CoA. (S)-3-Hydroxydodecanoyl-CoA + NAD+ <=> 3-Oxododecanoyl-CoA + NADH + H+ (R04741, EC 1.1.1.35). Catalysed by 3-hydroxyacyl-CoA dehydrogenase: ELI_00320.
(12) 3-Oxododecanoyl-CoA <=> Decanoyl-CoA + Acetyl-CoA. Decanoyl-CoA + Acetyl-CoA <=> CoA + 3-Oxododecanoyl-CoA (R04742, EC 2.3.1.16). Catalysed by acetyl-CoA acyltransferase: ELI_01475, ELI_12090.
(13) Decanoyl-CoA <=> trans-Dec-2-enoyl-CoA. Decanoyl-CoA + FAD <=> trans-Dec-2-enoyl-CoA + FADH2 (R04754, EC 1.3.8.7, 1.3.8.8). Catalysed by acyl-CoA dehydrogenase: ELI_00060, ELI_04675, ELI_09605, ELI_09620, ELI_11490, ELI_14355; long-chain-acyl-CoA dehydrogenase: ELI_11075.
(14) trans-Dec-2-enoyl-CoA <=> (S)-Hydroxydecanoyl-CoA. (S)-Hydroxydecanoyl-CoA <=> trans-Dec-2-enoyl-CoA + H2O (R04744, EC 4.2.1.17). Catalysed by enoyl-CoA hydratase: ELI_10035.
(15) (S)-Hydroxydecanoyl-CoA <=> 3-Oxodecanoyl-CoA. (S)-Hydroxydecanoyl-CoA + NAD+ <=> 3-Oxodecanoyl-CoA + NADH + H+ (R04743, EC 1.1.1.35). Catalysed by 3-hydroxyacyl-CoA dehydrogenase: ELI_00320.
(16) 3-Oxodecanoyl-CoA <=> Octanoyl-CoA + Acetyl-CoA. Octanoyl-CoA + Acetyl-CoA <=> CoA + 3-Oxodecanoyl-CoA (R03778, EC 2.3.1.16). Catalysed by acetyl-CoA acyltransferase: ELI_01475, ELI_12090.
(17) Octanoyl-CoA <=> trans-Oct-2-enoyl-CoA. Octanoyl-CoA + FAD <=> trans-Oct-2-enoyl-CoA + FADH2 (R03777, EC 1.3.8.7, 1.3.8.8). Catalysed by acyl-CoA dehydrogenase: ELI_00060, ELI_04675, ELI_09605, ELI_09620, ELI_11490, ELI_14355; long-chain-acyl-CoA dehydrogenase: ELI_11075.
(18) trans-Oct-2-enoyl-CoA <=> (S)-3-Hydroxyoctanoyl-CoA. (S)-3-Hydroxyoctanoyl-CoA <=> trans-Oct-2-enoyl-CoA + H2O (R04746, EC 4.2.1.17). Catalysed by enoyl-CoA hydratase: ELI_10035.
(19) (S)-3-Hydroxyoctanoyl-CoA <=> 3-Oxooctanoyl-CoA. (S)-3-Hydroxyoctanoyl-CoA + NAD+ <=> 3-Oxooctanoyl-CoA + NADH + H+ (R04745, EC 1.1.1.35). Catalysed by 3-hydroxyacyl-CoA dehydrogenase: ELI_00320.
(20) 3-Oxooctanoyl-CoA <=> Hexanoyl-CoA + Acetyl-CoA. Hexanoyl-CoA + Acetyl-CoA <=> CoA + 3-Oxooctanoyl-CoA (R04747, EC 2.3.1.16). Catalysed by acetyl-CoA acyltransferase: ELI_01475, ELI_12090.
(21) Hexanoyl-CoA <=> trans-Hex-2-enoyl-CoA. Hexanoyl-CoA + FAD <=> trans-Hex-2-enoyl-CoA + FADH2 (R04751, EC 1.3.8.7, 1.3.8.8). Catalysed by acyl-CoA dehydrogenase: ELI_00060, ELI_04675, ELI_09605, ELI_09620, ELI_11490, ELI_14355; long-chain-acyl-CoA dehydrogenase: ELI_11075.
(22) trans-Hex-2-enoyl-CoA <=> (S)-Hydroxyhexanoyl-CoA. (S)-Hydroxyhexanoyl-CoA <=> trans-Hex-2-enoyl-CoA + H2O (R04749, EC 4.2.1.17). Catalysed by enoyl-CoA hydratase: ELI_10035.
(23) (S)-Hydroxyhexanoyl-CoA <=> 3-Oxohexanoyl-CoA. (S)-Hydroxyhexanoyl-CoA + NAD+ <=> 3-Oxohexanoyl-CoA + NADH + H+ (R04748, EC 1.1.1.35). Catalysed by 3-hydroxyacyl-CoA dehydrogenase: ELI_00320.
(24) 3-Oxohexanoyl-CoA <=> Butanoyl-CoA + Acetyl-CoA. Acetyl-CoA + Butanoyl-CoA <=> CoA + 3-Oxohexanoyl-CoA (R01177, EC 2.3.1.16, 2.3.1.9). Catalysed by acetyl-CoA C-acetyltransferase: ELI_00045, ELI_00285, ELI_01475, ELI_06705, ELI_12035, ELI_12090.
(25) Butanoyl-CoA <=> Crotonoyl-CoA. Butanoyl-CoA + FAD <=> FADH2 + Crotonoyl-CoA (R01175, EC 1.3.8.7). Catalysed by acyl-CoA dehydrogenase: ELI_00060, ELI_04675, ELI_09605, ELI_09620, ELI_11490, ELI_14355.
(26) Crotonoyl-CoA <=> (S)-3-Hydroxybutanoyl-CoA. (S)-3-Hydroxybutanoyl-CoA <=> Crotonoyl-CoA + H2O (R03026, EC 4.2.1.17). Catalysed by enoyl-CoA hydratase: ELI_10035.
(27) (S)-3-Hydroxybutanoyl-CoA <=> Acetoacetyl-CoA. (S)-3-Hydroxybutanoyl-CoA + NAD+ <=> Acetoacetyl-CoA + NADH + H+ (R01975, EC 1.1.1.35). Catalysed by 3-hydroxyacyl-CoA dehydrogenase: ELI_00320.
(28) Acetoacetyl-CoA <=> Acetyl-CoA. 2 Acetyl-CoA <=> CoA + Acetoacetyl-CoA (R00238, EC 2.3.1.16, 2.3.1.9). Catalysed by acetyl-CoA C-acetyltransferase: ELI_00045, ELI_00285, ELI_01475, ELI_06705, ELI_12035, ELI_12090.

[Reaction sequence 3]
(1) Acetyl-CoA + Oxaloacetate <=> Citrate. Citrate + CoA <=> Acetyl-CoA + H2O + Oxaloacetate (R00351, EC 2.3.3.1). Catalysed by citrate synthase: ELI_06545.
(2) Citrate <=> Isocitrate. Citrate <=> cis-Aconitate + H2O (R01325, EC 4.2.1.3). Catalysed by aconitate hydratase: ELI_10400. Then: Isocitrate <=> cis-Aconitate + H2O (R01900, EC 4.2.1.3). Catalysed by aconitate hydratase: ELI_10400. Alternatively: Citrate <=> Isocitrate (R01324, EC 4.2.1.3). Catalysed by aconitate hydratase: ELI_10400.
(3) Isocitrate <=> 2-Oxoglutarate. Isocitrate + NADP+ <=> Oxalosuccinate + NADPH + H+ (R01899, EC 1.1.1.42). Catalysed by isocitrate dehydrogenase: ELI_07700. Then: Oxalosuccinate <=> 2-Oxoglutarate + CO2 (R00268, EC 1.1.1.42). Catalysed by isocitrate dehydrogenase: ELI_07700. Alternatively: Isocitrate + NADP+ <=> 2-Oxoglutarate + CO2 + NADPH + H+ (R00267, EC 1.1.1.42). Catalysed by isocitrate dehydrogenase: ELI_07700.
(4) 2-Oxoglutarate + Enzyme N6-(lipoyl)lysine => [Dihydrolipoyllysine-residue succinyltransferase] S-succinyldihydrolipoyllysine. 2-Oxoglutarate + Thiamin diphosphate <=> 3-Carboxy-1-hydroxypropyl-ThPP + CO2 (R00621, EC 1.2.4.2). Catalysed by 2-oxoglutarate dehydrogenase E1 component: ELI_08000. Then: 3-Carboxy-1-hydroxypropyl-ThPP + Enzyme N6-(lipoyl)lysine <=> [Dihydrolipoyllysine-residue succinyltransferase] S-succinyldihydrolipoyllysine + Thiamin diphosphate (R03316, EC 1.2.4.2). Catalysed by 2-oxoglutarate dehydrogenase E1 component: ELI_08000. Alternatively: 2-Oxoglutarate + Enzyme N6-(lipoyl)lysine <=> [Dihydrolipoyllysine-residue succinyltransferase] S-succinyldihydrolipoyllysine + CO2 (R01700, EC 1.2.4.2). Catalysed by 2-oxoglutarate dehydrogenase E1 component: ELI_08000.
(5) [Dihydrolipoyllysine-residue succinyltransferase] S-succinyldihydrolipoyllysine => Succinyl-CoA + Enzyme N6-(dihydrolipoyl)lysine. Succinyl-CoA + Enzyme N6-(dihydrolipoyl)lysine <=> CoA + [Dihydrolipoyllysine-residue succinyltransferase] S-succinyldihydrolipoyllysine (R02570, EC 2.3.1.61). Catalysed by 2-oxoglutarate dehydrogenase E2 component (dihydrolipoamide succinyltransferase): ELI_08005.
(6) Enzyme N6-(dihydrolipoyl)lysine <=> Enzyme N6-(lipoyl)lysine. Enzyme N6-(dihydrolipoyl)lysine + NAD+ <=> Enzyme N6-(lipoyl)lysine + NADH + H+ (R07618, EC 1.8.1.4). Catalysed by dihydrolipoyl dehydrogenase: ELI_06145, ELI_08010.
- Alternative to steps 4-5: 2-Oxoglutarate <=> Succinyl-CoA. 2 Reduced ferredoxin + Succinyl-CoA + CO2 + 2 H+ <=> 2 Oxidized ferredoxin + 2-Oxoglutarate + CoA (R01197, EC 1.2.7.11, 1.2.7.3). Catalysed by 2-oxoglutarate/2-oxoacid ferredoxin oxidoreductase subunit alpha: ELI_07070; 2-oxoglutarate/2-oxoacid ferredoxin oxidoreductase subunit beta: ELI_07065.
(7) Succinyl-CoA <=> Succinate. ATP + Succinate + CoA <=> ADP + Orthophosphate + Succinyl-CoA (R00405, EC 6.2.1.5). Catalysed by succinyl-CoA synthetase alpha subunit: ELI_07990; succinyl-CoA synthetase beta subunit: ELI_13520.
(8) Succinate <=> Fumarate. Quinone + Succinate <=> Hydroquinone + Fumarate (R02164, EC 1.3.5.1). Catalysed by succinate dehydrogenase flavoprotein subunit: ELI_07155; succinate dehydrogenase iron-sulfur subunit: ELI_06795; succinate dehydrogenase cytochrome b subunit: ELI_07165; succinate dehydrogenase membrane anchor subunit: ELI_07160.
(9) Fumarate <=> (S)-Malate. (S)-Malate <=> Fumarate + H2O (R01082, EC 4.2.1.2). Catalysed by fumarate hydratase, class I: ELI_12905.
(10) (S)-Malate <=> Oxaloacetate. (S)-Malate + NAD+ <=> Oxaloacetate + NADH + H+ (R00342, EC 1.1.1.37). Catalysed by malate dehydrogenase: ELI_07980.

[Reaction sequence 4 (genes listed for only part of it)]
(1) GTP <=> Formamidopyrimidine nucleoside triphosphate. GTP + H2O <=> Formamidopyrimidine nucleoside triphosphate (R00428, EC 3.5.4.16). Catalysed by GTP cyclohydrolase IA: ELI_05020.
(2) Formamidopyrimidine nucleoside triphosphate <=> 2,5-Diaminopyrimidine nucleoside triphosphate. Formamidopyrimidine nucleoside triphosphate + H2O <=> 2,5-Diaminopyrimidine nucleoside triphosphate + Formate (R05046, EC 3.5.4.16). Catalysed by GTP cyclohydrolase IA: ELI_05020.
(3) 2,5-Diaminopyrimidine nucleoside triphosphate <=> 2,5-Diamino-6-(5'-triphosphoryl-3',4'-trihydroxy-2'-oxopentyl)-amino-4-oxopyrimidine (R05048, EC 3.5.4.16). Catalysed by GTP cyclohydrolase IA: ELI_05020.
(4) 2,5-Diamino-6-(5'-triphosphoryl-3',4'-trihydroxy-2'-oxopentyl)-amino-4-oxopyrimidine <=> 7,8-Dihydroneopterin 3'-triphosphate. 7,8-Dihydroneopterin 3'-triphosphate + H2O <=> 2,5-Diamino-6-(5'-triphosphoryl-3',4'-trihydroxy-2'-oxopentyl)-amino-4-oxopyrimidine (R04639, EC 3.5.4.16). Catalysed by GTP cyclohydrolase IA: ELI_05020.
(5) 7,8-Dihydroneopterin 3'-triphosphate <=> Dihydroneopterin phosphate. Reaction R04638. No gene is listed for this step.
(6) Dihydroneopterin phosphate <=> 7,8-Dihydroneopterin. Reaction R04621. No gene is listed for this step.
- Alternative to steps 5-6: 7,8-Dihydroneopterin 3'-triphosphate <=> 7,8-Dihydroneopterin. 7,8-Dihydroneopterin 3'-triphosphate + 3 H2O <=> 7,8-Dihydroneopterin + 3 Orthophosphate (R04620, EC 3.1.3.1). Catalysed by alkaline phosphatase: ELI_11965; alkaline phosphatase D: ELI_00960, ELI_02310, ELI_12380.
(7) 7,8-Dihydroneopterin <=> 6-(Hydroxymethyl)-7,8-dihydropterin. 7,8-Dihydroneopterin <=> Glycolaldehyde + 6-(Hydroxymethyl)-7,8-dihydropterin (R03504, EC 4.1.2.25). Catalysed by 7,8-dihydroneopterin aldolase/epimerase/oxygenase: ELI_02770.
(8) 6-(Hydroxymethyl)-7,8-dihydropterin <=> 6-Hydroxymethyl-7,8-dihydropterin diphosphate. ATP + 6-(Hydroxymethyl)-7,8-dihydropterin <=> AMP + 6-Hydroxymethyl-7,8-dihydropterin diphosphate (R03503, EC 2.7.6.3). Catalysed by 2-amino-4-hydroxy-6-hydroxymethyldihydropteridine diphosphokinase: ELI_11270.
(9) From the product of step 7: 6-(Hydroxymethyl)-7,8-dihydropterin <=> Dihydropteroate. 6-(Hydroxymethyl)-7,8-dihydropterin + 4-Aminobenzoate <=> Dihydropteroate + H2O (R03066, EC 2.5.1.15). Catalysed by dihydropteroate synthase: ELI_02305.
(10) From the product of step 8: 6-Hydroxymethyl-7,8-dihydropterin diphosphate <=> Dihydropteroate. 6-Hydroxymethyl-7,8-dihydropterin diphosphate + 4-Aminobenzoate <=> Diphosphate + Dihydropteroate (R03067, EC 2.5.1.15). Catalysed by dihydropteroate synthase: ELI_02305.
(11) Dihydropteroate <=> Dihydrofolate. ATP + Dihydropteroate + L-Glutamate <=> ADP + Orthophosphate + Dihydrofolate (R02237, EC 6.3.2.12, 6.3.2.17). Catalysed by dihydrofolate synthase / folylpolyglutamate synthase: ELI_07605.
(12) Dihydrofolate <=> Tetrahydrofolate. Tetrahydrofolate + NAD+ <=> Dihydrofolate + NADH + H+ (R00936, EC 1.5.1.3). Catalysed by dihydrofolate reductase: ELI_13570. Alternatively: Tetrahydrofolate + NADP+ <=> Dihydrofolate + NADPH + H+ (R00939, EC 1.5.1.3). Catalysed by dihydrofolate reductase: ELI_13570.

[Reaction sequence 5]
(1) 5-Phospho-alpha-D-ribose 1-diphosphate + L-Glutamine <=> 5-Phosphoribosylamine. 5-Phosphoribosylamine + Diphosphate + L-Glutamate <=> L-Glutamine + 5-Phospho-alpha-D-ribose 1-diphosphate + H2O (R01072, EC 2.4.2.14). Catalysed by amidophosphoribosyltransferase: ELI_07015.
(2) 5-Phosphoribosylamine <=> 5'-Phosphoribosylglycinamide. ATP + 5-Phosphoribosylamine + Glycine <=> ADP + Orthophosphate + 5'-Phosphoribosylglycinamide (R04144, EC 6.3.4.13). Catalysed by phosphoribosylamine---glycine ligase: ELI_12715.
(3) 5'-Phosphoribosylglycinamide <=> 5'-Phosphoribosyl-N-formylglycinamide. 10-Formyltetrahydrofolate + 5'-Phosphoribosylglycinamide <=> Tetrahydrofolate + 5'-Phosphoribosyl-N-formylglycinamide (R04325, EC 2.1.2.2). Catalysed by phosphoribosylglycinamide formyltransferase 1: ELI_08855. Alternatively: Formate + ATP + 5'-Phosphoribosylglycinamide <=> ADP + Orthophosphate + 5'-Phosphoribosyl-N-formylglycinamide (R06974, EC 6.3.1.21). Catalysed by phosphoribosylglycinamide formyltransferase 2: ELI_09480.
(4) 5'-Phosphoribosyl-N-formylglycinamide <=> 2-(Formamido)-N1-(5'-phosphoribosyl)acetamidine. ATP + 5'-Phosphoribosyl-N-formylglycinamide + L-Glutamine + H2O <=> ADP + Orthophosphate + 2-(Formamido)-N1-(5'-phosphoribosyl)acetamidine + L-Glutamate (R04463, EC 6.3.5.3). Catalysed by phosphoribosylformylglycinamidine synthase subunit PurS: ELI_02445; phosphoribosylformylglycinamidine synthase subunit PurQ / glutaminase: ELI_02440; phosphoribosylformylglycinamidine synthase subunit PurL: ELI_05555.
(5) 2-(Formamido)-N1-(5'-phosphoribosyl)acetamidine <=> Aminoimidazole ribotide. ATP + 2-(Formamido)-N1-(5'-phosphoribosyl)acetamidine <=> ADP + Orthophosphate + Aminoimidazole ribotide (R04208, EC 6.3.3.1). Catalysed by phosphoribosylformylglycinamidine cyclo-ligase: ELI_08850.
(6) Aminoimidazole ribotide <=> 5-Carboxyamino-1-(5-phospho-D-ribosyl)imidazole. ATP + Aminoimidazole ribotide + HCO3- <=> ADP + Orthophosphate + 5-Carboxyamino-1-(5-phospho-D-ribosyl)imidazole (R07404, EC 6.3.4.18). Catalysed by 5-(carboxyamino)imidazole ribonucleotide synthase: ELI_13575.
(7) 5-Carboxyamino-1-(5-phospho-D-ribosyl)imidazole <=> 1-(5-Phospho-D-ribosyl)-5-amino-4-imidazolecarboxylate (R07405, EC 5.4.99.18). Catalysed by 5-(carboxyamino)imidazole ribonucleotide mutase: ELI_13580.
(8) 1-(5-Phospho-D-ribosyl)-5-amino-4-imidazolecarboxylate <=> 1-(5'-Phosphoribosyl)-5-amino-4-(N-succinocarboxamide)-imidazole. ATP + 1-(5-Phospho-D-ribosyl)-5-amino-4-imidazolecarboxylate + L-Aspartate <=> ADP + Orthophosphate + 1-(5'-Phosphoribosyl)-5-amino-4-(N-succinocarboxamide)-imidazole (R04591, EC 6.3.2.6). Catalysed by phosphoribosylaminoimidazole-succinocarboxamide synthase: ELI_02460.
(9) 1-(5'-Phosphoribosyl)-5-amino-4-(N-succinocarboxamide)-imidazole <=> 1-(5'-Phosphoribosyl)-5-amino-4-imidazolecarboxamide. 1-(5'-Phosphoribosyl)-5-amino-4-(N-succinocarboxamide)-imidazole <=> Fumarate + 1-(5'-Phosphoribosyl)-5-amino-4-imidazolecarboxamide (R04559, EC 4.3.2.2). Catalysed by adenylosuccinate lyase: ELI_07565.
(10) 1-(5'-Phosphoribosyl)-5-amino-4-imidazolecarboxamide <=> 1-(5'-Phosphoribosyl)-5-formamido-4-imidazolecarboxamide. 10-Formyltetrahydrofolate + 1-(5'-Phosphoribosyl)-5-amino-4-imidazolecarboxamide <=> Tetrahydrofolate + 1-(5'-Phosphoribosyl)-5-formamido-4-imidazolecarboxamide (R04560, EC 2.1.2.3). Catalysed by phosphoribosylaminoimidazolecarboxamide formyltransferase / IMP cyclohydrolase: ELI_12540.
(11) 1-(5'-Phosphoribosyl)-5-formamido-4-imidazolecarboxamide <=> IMP. IMP + H2O <=> 1-(5'-Phosphoribosyl)-5-formamido-4-imidazolecarboxamide (R01127, EC 3.5.4.10). Catalysed by phosphoribosylaminoimidazolecarboxamide formyltransferase / IMP cyclohydrolase: ELI_12540.

[Reaction sequence 6]
(1) Pyruvate <=> (S)-2-Acetolactate. (S)-2-Acetolactate + CO2 <=> 2 Pyruvate (R00226, EC 2.2.1.6). Catalysed by acetolactate synthase I/II/III large subunit: ELI_03930, ELI_04475, ELI_05515; acetolactate synthase I/III small subunit: ELI_05510.
(2) (S)-2-Acetolactate <=> 3-Hydroxy-3-methyl-2-oxobutanoic acid (R05071, EC 1.1.1.86). Catalysed by ketol-acid reductoisomerase: ELI_05505.
(3) 3-Hydroxy-3-methyl-2-oxobutanoic acid => (R)-2,3-Dihydroxy-3-methylbutanoate. (R)-2,3-Dihydroxy-3-methylbutanoate + NADP+ <=> 3-Hydroxy-3-methyl-2-oxobutanoic acid + NADPH + H+ (R04440, EC 1.1.1.86). Catalysed by ketol-acid reductoisomerase: ELI_05505.
- Alternative to steps 2-3: (S)-2-Acetolactate => (R)-2,3-Dihydroxy-3-methylbutanoate. (R)-2,3-Dihydroxy-3-methylbutanoate + NADP+ <=> (S)-2-Acetolactate + NADPH + H+ (R04439, EC 1.1.1.86). Catalysed by ketol-acid reductoisomerase: ELI_05505.
(4) (R)-2,3-Dihydroxy-3-methylbutanoate <=> 3-Methyl-2-oxobutanoic acid. (R)-2,3-Dihydroxy-3-methylbutanoate <=> 3-Methyl-2-oxobutanoic acid + H2O (R04441, EC 4.2.1.9). Catalysed by dihydroxy-acid dehydratase: ELI_06910.
(5) 3-Methyl-2-oxobutanoic acid <=> L-Valine. L-Valine + 2-Oxoglutarate <=> 3-Methyl-2-oxobutanoic acid + L-Glutamate (R01214, EC 2.6.1.42). Catalysed by branched-chain amino acid aminotransferase: ELI_06190, ELI_08370.

The pathway described above: Metabolic pathways - Erythrobacter litoralis HTCC2594
KEGG pathway eli01100
Class: Pathway map
